# Biosynthesis of cofactors - Mycoplasmoides gallisepticum R(high)
KEGG pathway mgh01240
Organism: Mycoplasmoides gallisepticum R(high) (Prokaryotes > Bacteria > Mycoplasmatota > Mycoplasmoides)
The steps and any description are KEGG's general ones. This genome's genes are matched to them by orthology.
Class: Pathway map

## Pyrimidine ribonucleotide biosynthesis, UMP => UDP/UTP,CDP/CTP (module M00052, partly present)
1. UMP <=> UDP. ATP + UMP <=> ADP + UDP (R00158, EC 2.7.4.22). Catalysed by uridylate kinase: pyrH (MGAH_0783).
2. UDP <=> UTP. Reaction R00156. No gene is listed for this step.
3. UTP => CTP. ATP + UTP + Ammonia <=> ADP + Orthophosphate + CTP (R00571, EC 6.3.4.2). Catalysed by CTP synthase: pyrG (MGAH_0953). Alternatively: ATP + UTP + L-Glutamine + H2O <=> ADP + Orthophosphate + CTP + L-Glutamate (R00573, EC 6.3.4.2). Catalysed by CTP synthase: pyrG.
4. CTP <=> CDP. Reaction R00570. No gene is listed for this step.

## C1-unit interconversion, prokaryotes (module M00140, partly present)
1. Tetrahydrofolate => 5,10-Methylenetetrahydrofolate. 5,10-Methylenetetrahydrofolate + Glycine + H2O <=> Tetrahydrofolate + L-Serine (R00945, EC 2.1.2.1). Catalysed by glycine hydroxymethyltransferase: glyA (MGAH_1146).
2. 5,10-Methylenetetrahydrofolate <=> 5,10-Methenyltetrahydrofolate. 5,10-Methylenetetrahydrofolate + NADP+ <=> 5,10-Methenyltetrahydrofolate + NADPH (R01220, EC 1.5.1.5). Catalysed by methylenetetrahydrofolate dehydrogenase (NADP+) / methenyltetrahydrofolate cyclohydrolase: folD (MGAH_0596).
3. 5,10-Methenyltetrahydrofolate <=> 10-Formyltetrahydrofolate. 5,10-Methenyltetrahydrofolate + H2O <=> 10-Formyltetrahydrofolate + H+ (R01655, EC 3.5.4.9). Catalysed by methylenetetrahydrofolate dehydrogenase (NADP+) / methenyltetrahydrofolate cyclohydrolase: folD.
4. 10-Formyltetrahydrofolate => Tetrahydrofolate. Reaction R00943. No gene is listed for this step.

## Further reactions
  L-Glutamate => L-Glutamyl-tRNA(Glu). tRNA(Glu) + L-Glutamate + ATP <=> L-Glutamyl-tRNA(Glu) + Diphosphate + AMP (R05578, EC 6.1.1.17, 6.1.1.24). Catalysed by glutamyl-tRNA synthetase: gltX (MGAH_0594).
  5-Amino-6-(5'-phospho-D-ribitylamino)uracil => 5-Amino-6-(1-D-ribitylamino)uracil. 5-Amino-6-(5'-phospho-D-ribitylamino)uracil + H2O <=> 5-Amino-6-(1-D-ribitylamino)uracil + Orthophosphate (R07280, EC 3.1.3.104). Catalysed by 5-amino-6-(5-phospho-D-ribitylamino)uracil phosphatase: MGAH_0295.
  Adenylyl-[sulfur-carrier protein] => Thiocarboxy-[sulfur-carrier protein]. [Enzyme]-S-sulfanylcysteine + Adenylyl-[sulfur-carrier protein] + Reduced acceptor <=> AMP + Thiocarboxy-[sulfur-carrier protein] + [Enzyme]-cysteine + Acceptor (R07461, EC 2.8.1.4). Catalysed by tRNA uracil 4-sulfurtransferase: thiI (MGAH_0192).
  Nicotinate D-ribonucleotide => Deamino-NAD+. ATP + Nicotinate D-ribonucleotide <=> Diphosphate + Deamino-NAD+ (R03005, EC 2.7.7.18). Catalysed by nicotinate-nucleotide adenylyltransferase: nadD (MGAH_0052).
  D-Fructose 6-phosphate => D-Mannose 6-phosphate. D-Mannose 6-phosphate <=> D-Fructose 6-phosphate (R00772, EC 5.3.1.8). Catalysed by mannose-6-phosphate isomerase: manA (MGAH_0514).
  Dephospho-CoA => CoA. ATP + Dephospho-CoA <=> ADP + CoA (R00130, EC 2.7.1.24). Catalysed by dephospho-CoA kinase: coaE (MGAH_1054n).
  3-Aminopropanal => beta-Alanine. 3-Aminopropanal + NAD+ + H2O <=> beta-Alanine + NADH + H+ (R00904, EC 1.2.1.3). Catalysed by aldehyde dehydrogenase (NAD+): MGAH_0590.
  AMP => ADP. ATP + AMP <=> 2 ADP (R00127, EC 2.7.4.3). Catalysed by adenylate kinase: adk (MGAH_0743).
  GTP => 7,8-Dihydroneopterin 3'-triphosphate. GTP + H2O <=> 7,8-Dihydroneopterin 3'-triphosphate + Formate (R00424, EC 3.5.4.16). Catalysed by GTP cyclohydrolase I: MGAH_0009.
  NAD+ => NADP+. ATP + NAD+ <=> ADP + NADP+ (R00104, EC 2.7.1.23). Catalysed by NAD+ kinase: ppnK (MGAH_0291).
  Enzyme N6-(dihydrolipoyl)lysine <=> Enzyme N6-(lipoyl)lysine. Enzyme N6-(dihydrolipoyl)lysine + NAD+ <=> Enzyme N6-(lipoyl)lysine + NADH + H+ (R07618, EC 1.8.1.4). Catalysed by dihydrolipoyl dehydrogenase: lpd (MGAH_0161).
  L-Methionine => S-Adenosyl-L-methionine. Orthophosphate + Diphosphate + S-Adenosyl-L-methionine <=> ATP + L-Methionine + H2O (R00177, EC 2.5.1.6). Catalysed by S-adenosylmethionine synthetase: metK (MGAH_0128).
  Octanoic acid => [Lipoyl-carrier protein E2]-N6-octanoyl-L-lysine. ATP + Octanoic acid + Lipoyl-carrier protein E2 <=> [Lipoyl-carrier protein E2]-N6-octanoyl-L-lysine + AMP + Diphosphate (R12429, EC 6.3.1.20). Catalysed by lipoate---protein ligase: lplA (MGAH_0158).
